SRR9274703.asm1 (Gibbons-Lab/2021_microbiome_course_data): PHAs Metabolism
Organism: an organism or community that the file does not name
94 reactions and 3 genes.
The model file names no subsystems; reactions are grouped by the subsystem or pathway that their identifiers have in BiGG, VMH, KEGG or MetaCyc, so a group may be only a fragment of its pathway.

- (R)-3-Hydroxyoctanoyl-[acyl-carrier protein] + CoA <-> Acyl carrier protein + (R)-Hydroxyoctanoyl-CoA in the cytosol. 3 Hydroxyacyl ACPCoA Transacylase, no gene assigned.
- (R)-Hydroxyoctanoyl-CoA <-> H2O + Trans-Oct-2-enoyl-CoA in the cytosol. 3 hydroxyacyl Coa dehydratase   3R  3 hydroxyoctanoyl CoA, encoded by k141_76_204.
- (R)-Hydroxyoctanoyl-CoA + H2O -> 3 hydroxyoctanoic acid + CoA + H+ in the cytosol. R hydroxy acyl CoA thioesterase  C80, no gene assigned.
- 3 hydroxyoctanoic acid + ATP + CoA -> (R)-Hydroxyoctanoyl-CoA + AMP + Diphosphate in the cytosol. R 3 Hydroxyacid Acyl CoA Synthetase  C80, encoded by k141_145_32.
- 3-Oxooctanoyl-CoA + H+ + NADPH <-> (R)-Hydroxyoctanoyl-CoA + NADP+ in the cytosol. 3R  3 Hydroxyacyl CoANADP oxidoreductase (EC 1.1.1.36), encoded by k141_139_17.
- ATP + (R)-3-Hydroxybutanoate + CoA -> (R)-3-Hydroxybutyryl-CoA + AMP + Diphosphate in the cytosol. R 3 Hydroxyacid Acyl CoA Synthetase  C40, encoded by k141_145_32.
- 3-Oxodecanoyl-CoA + H+ + NADPH <-> (R)-Hydroxydecanoyl-CoA + NADP+ in the cytosol. 3R  3 Hydroxyacyl CoANADP oxidoreductase (EC 1.1.1.36), encoded by k141_139_17.
- (R)-Hydroxydecanoyl-CoA <-> Trans-Dec-2-enoyl-CoA + H2O in the cytosol. 3 hydroxyacyl Coa dehydratase   3R  3 hydroxydecanoyl CoA, encoded by k141_76_204.
- (R)-Hydroxydecanoyl-CoA + H2O -> 3 hydroxydecanoic acid + CoA + H+ in the cytosol. R hydroxy acyl CoA thioesterase  C100, no gene assigned.
- 3 hydroxydecanoic acid + ATP + CoA -> (R)-Hydroxydecanoyl-CoA + AMP + Diphosphate in the cytosol. R 3 Hydroxyacid Acyl CoA Synthetase  C100, encoded by k141_145_32.
- 3-Oxododecanoyl-CoA + H+ + NADPH <-> (R)-3-Hydroxydodecanoyl-CoA + NADP+ in the cytosol. R  Hydroxyacyl CoANADP oxidoreductase, encoded by k141_139_17.
- (R)-3-Hydroxydodecanoyl-CoA <-> Trans-Dodec-2-enoyl-CoA + H2O in the cytosol. 3 hydroxyacyl Coa dehydratase   3R  3 hydroxydodecanoyl CoA, encoded by k141_76_204.
- (R)-3-Hydroxydodecanoyl-CoA + H2O -> 3 Hydroxydodecanoic acid + CoA + H+ in the cytosol. R hydroxy acyl CoA thioesterase  C120, no gene assigned.
- 3 Hydroxydodecanoic acid + ATP + CoA -> (R)-3-Hydroxydodecanoyl-CoA + AMP + Diphosphate in the cytosol. R 3 Hydroxyacid Acyl CoA Synthetase  C120, encoded by k141_145_32.
- 3 oxo 5Z dodedecenyl CoA + H+ + NADPH <-> (R)-Hydroxydodecanoyl-5-en-CoA + NADP+ in the cytosol. R  Hydroxyacyl CoANADP oxidoreductase, encoded by k141_139_17.
- (R)-Hydroxydodecanoyl-5-en-CoA <-> Trans cis dodedeca 2 5 dienoyl CoA + H2O in the cytosol. 3 hydroxyacyl Coa dehydratase   3R  3 hydroxy  5Z  dodedecenyl CoA, encoded by k141_76_204.
- (R)-Hydroxydodecanoyl-5-en-CoA + H2O -> 3 Hydroxydodecanoic 5 en acid + CoA + H+ in the cytosol. R hydroxy acyl CoA thioesterase  C121, no gene assigned.
- 3 Hydroxydodecanoic 5 en acid + ATP + CoA -> (R)-Hydroxydodecanoyl-5-en-CoA + AMP + Diphosphate in the cytosol. R 3 Hydroxyacid Acyl CoA Synthetase  C121, encoded by k141_145_32.
- 3 oxo 6Z dodedecenyl CoA + H+ + NADPH <-> 3 hydroxy 6Z dodedecenyl CoA + NADP+ in the cytosol. R  Hydroxyacyl CoANADP oxidoreductase, encoded by k141_139_17.
- 3 hydroxy 6Z dodedecenyl CoA <-> Trans cis dodedec 2 6 dienoyl CoA + H2O in the cytosol. 3 hydroxyacyl Coa dehydratase   R  3 hydroxy  6Z  dodedecenyl CoA, encoded by k141_76_204.
- 3 hydroxy 6Z dodedecenyl CoA + H2O -> 3 Hydroxydodecanoic 6 en acid + CoA + H+ in the cytosol. R hydroxy acyl CoA thioesterase  C121d6, no gene assigned.
- 3 Hydroxydodecanoic 6 en acid + ATP + CoA -> 3 hydroxy 6Z dodedecenyl CoA + AMP + Diphosphate in the cytosol. R 3 Hydroxyacid Acyl CoA Synthetase  C121d6, encoded by k141_145_32.
- 3-Oxotetradecanoyl-CoA + H+ + NADPH <-> (R)-3-hydroxytetradecanoyl-coa + NADP+ in the cytosol. 3R  3 Hydroxyacyl CoANADP oxidoreductase (EC 1.1.1.36), encoded by k141_139_17.
- (R)-3-hydroxytetradecanoyl-coa <-> H2O + Trans-Tetradec-2-enoyl-CoA in the cytosol. 3 hydroxyacyl Coa dehydratase   3R  3 hydroxytetradecanoyl CoA, encoded by k141_76_204.
- (R)-3-hydroxytetradecanoyl-coa + H2O -> 3 Hydroxytetradecanoic acid + CoA + H+ in the cytosol. R hydroxy acyl CoA thioesterase  C140, no gene assigned.
- 3 Hydroxytetradecanoic acid + ATP + CoA -> (R)-3-hydroxytetradecanoyl-coa + AMP + Diphosphate in the cytosol. R 3 Hydroxyacid Acyl CoA Synthetase  C140, encoded by k141_145_32.
- 3 oxo 5Z tetradecenyl CoA + H+ + NADPH <-> 3 hydroxy 5Z tetradecenyl CoA + NADP+ in the cytosol. R  Hydroxyacyl CoANADP oxidoreductase, encoded by k141_139_17.
- 3 hydroxy 5Z tetradecenyl CoA <-> H2O + Trans cis tetradeca 2 5 dienoyl CoA in the cytosol. 3 hydroxyacyl Coa dehydratase   3R  3 hydroxy  5Z  tetradecenyl CoA, encoded by k141_76_204.
- 3 hydroxy 5Z tetradecenyl CoA + H2O -> 3 hydroxy 5Z tetradecenic acid + CoA + H+ in the cytosol. R hydroxy acyl CoA thioesterase  C141, no gene assigned.
- 3 hydroxy 5Z tetradecenic acid + ATP + CoA -> 3 hydroxy 5Z tetradecenyl CoA + AMP + Diphosphate in the cytosol. R 3 Hydroxyacid Acyl CoA Synthetase  C141, encoded by k141_145_32.
- 3 oxo 7Z tetradecenyl CoA + H+ + NADPH <-> (R)-3-hydroxy-cis-myristol-7-eoyl-CoA + NADP+ in the cytosol. R  Hydroxyacyl CoANADP oxidoreductase, encoded by k141_139_17.
- (R)-3-hydroxy-cis-myristol-7-eoyl-CoA <-> H2O + Trans cis tetradeca 2 7 dienoyl CoA in the cytosol. 3 hydroxyacyl Coa dehydratase   3R  3 hydroxy  7Z  tetradecenyl CoA, encoded by k141_76_204.
- (R)-3-hydroxy-cis-myristol-7-eoyl-CoA + H2O -> 3 hydroxy cis myristol 7 en + CoA + H+ in the cytosol. R hydroxy acyl CoA thioesterase  C141, no gene assigned.
- 3 hydroxy cis myristol 7 en + ATP + CoA -> (R)-3-hydroxy-cis-myristol-7-eoyl-CoA + AMP + Diphosphate in the cytosol. R 3 Hydroxyacid Acyl CoA Synthetase  C141, encoded by k141_145_32.
- 3 oxo 5Z 8Z tetradec dienyl CoA + H+ + NADPH <-> 3 hydroxy 5Z 8Z tetradecedienyl CoA + NADP+ in the cytosol. R  Hydroxyacyl CoANADP oxidoreductase, encoded by k141_139_17.
- 3 hydroxy 5Z 8Z tetradecedienyl CoA <-> H2O + Trans cis cis tetradec 2 5 8 trienoyl CoA in the cytosol. 3 hydroxyacyl Coa dehydratase   3R  3 hydroxy 5Z 8Z  tetradecedienyl CoA, encoded by k141_76_204.
- 3 hydroxy 5Z 8Z tetradecedienyl CoA + H2O -> 3 hydroxy 5Z 8Z tetradecedienic acid + CoA + H+ in the cytosol. R hydroxy acyl CoA thioesterase  C142, no gene assigned.
- 3 hydroxy 5Z 8Z tetradecedienic acid + ATP + CoA -> 3 hydroxy 5Z 8Z tetradecedienyl CoA + AMP + Diphosphate in the cytosol. R 3 Hydroxyacid Acyl CoA Synthetase  C142, encoded by k141_145_32.
- 3-Oxohexanoyl-CoA + H+ + NADPH <-> (R)-Hydroxyhexanoyl-CoA + NADP+ in the cytosol. 3R  3 Hydroxyacyl CoANADP oxidoreductase (EC 1.1.1.36), encoded by k141_139_17.
- (R)-Hydroxyhexanoyl-CoA <-> H2O + Trans-Hex-2-enoyl-CoA in the cytosol. 3 hydroxyacyl Coa dehydratase   3R  3 hydroxyhexanoyl CoA, encoded by k141_76_204.
- (R)-Hydroxyhexanoyl-CoA + H2O -> 3 hydroxyhexanoic acid + CoA + H+ in the cytosol. R hydroxy acyl CoA thioesterase  C60, no gene assigned.
- 3 hydroxyhexanoic acid + ATP + CoA -> (R)-Hydroxyhexanoyl-CoA + AMP + Diphosphate in the cytosol. R 3 Hydroxyacid Acyl CoA Synthetase  C60, encoded by k141_145_32.
- 3 oxoheptanoyl CoA + H+ + NADPH <-> 3 Hydroxyheptanoyl CoA + NADP+ in the cytosol. 3R  3 Hydroxyacyl CoANADP oxidoreductase, encoded by k141_139_17.
- 3 Hydroxyheptanoyl CoA <-> H2O + Hep 2 enoyl CoA in the cytosol. 3 hydroxyacyl Coa dehydratase   3R  3 hydroxyheptanoyl CoA, encoded by k141_76_204.
- 3 Hydroxyheptanoyl CoA + H2O -> 3 hydroxyheptanoic acid + CoA + H+ in the cytosol. R hydroxy acyl CoA thioesterase  C70, no gene assigned.
- 3 hydroxyheptanoic acid + ATP + CoA -> 3 Hydroxyheptanoyl CoA + AMP + Diphosphate in the cytosol. R 3 Hydroxyacid Acyl CoA Synthetase  C70, encoded by k141_145_32.
- 3 Oxononanoyl CoA + H+ + NADPH <-> 3 Hydroxynonanoyl CoA + NADP+ in the cytosol. 3R  3 Hydroxyacyl CoANADP oxidoreductase, encoded by k141_139_17.
- 3 Hydroxynonanoyl CoA <-> H2O + Nona 2 enoyl CoA in the cytosol. 3 hydroxyacyl Coa dehydratase   3R  3 hydroxynonanoyl CoA, encoded by k141_76_204.
- 3 Hydroxynonanoyl CoA + H2O -> 3 hydroxynonanoic acid + CoA + H+ in the cytosol. R hydroxy acyl CoA thioesterase  C90, no gene assigned.
- 3 hydroxynonanoic acid + ATP + CoA -> 3 Hydroxynonanoyl CoA + AMP + Diphosphate in the cytosol. R 3 Hydroxyacid Acyl CoA Synthetase  C90, encoded by k141_145_32.
- 3 Oxophenyldecanoyl CoA + H+ + NADPH <-> 3 Hydroxyphenyldecanoyl CoA + NADP+ in the cytosol. R  Hydroxyacyl CoANADP oxidoreductase, encoded by k141_139_17.
- 3 Hydroxyphenyldecanoyl CoA <-> H2O + Phenyl deca 2 enoyl CoA in the cytosol. 3 hydroxyacyl Coa dehydratase   3R  3 hydroxyphenyldecanoyl CoA, encoded by k141_76_204.
- 3 Hydroxyphenyldecanoyl CoA + H2O -> 3 Hydroxy 10 phenyldecanoic acid + CoA + H+ in the cytosol. R hydroxy phenyl acyl CoA thioesterase  Phenyl C100, no gene assigned.
- 3 Hydroxy 10 phenyldecanoic acid + ATP + CoA -> 3 Hydroxyphenyldecanoyl CoA + AMP + Diphosphate in the cytosol. R 3 Hydroxyacid Acyl CoA Synthetase  Phenyl C100, encoded by k141_145_32.
- 3 Oxophenylbutanoyl CoA + H+ + NADPH <-> 3 Hydroxyphenylbutanoyl CoA + NADP+ in the cytosol. R  Hydroxyacyl CoANADP oxidoreductase, encoded by k141_139_17.
- 3 Hydroxyphenylbutanoyl CoA <-> H2O + 4 Phenyl but 2 enoyl CoA in the cytosol. 3 hydroxyacyl Coa dehydratase   3R  3 hydroxyphenylbutanoyl CoA, encoded by k141_76_204.
- 3 Hydroxyphenylbutanoyl CoA + H2O -> 3 Hydroxyphenylbutanoic acid + CoA + H+ in the cytosol. R hydroxy phenyl acyl CoA thioesterase  Phenyl C40, no gene assigned.
- 3 Hydroxyphenylbutanoic acid + ATP + CoA -> 3 Hydroxyphenylbutanoyl CoA + AMP + Diphosphate in the cytosol. R 3 Hydroxyacid Acyl CoA Synthetase  Phenyl C40, encoded by k141_145_32.
- 3 Oxophenylpentanoyl CoA + H+ + NADPH <-> 3 Hydroxyphenylpentanoyl CoA + NADP+ in the cytosol. R  Hydroxyacyl CoANADP oxidoreductase, encoded by k141_139_17.
- 3 Hydroxyphenylpentanoyl CoA <-> H2O + Phenyl pent 2 enoyl CoA in the cytosol. 3 hydroxyacyl Coa dehydratase   3R  3 hydroxyphenylpentanoyl CoA, encoded by k141_76_204.
- 3 Hydroxyphenylpentanoyl CoA + H2O -> 3 Hydroxy 5 phenylpentanoic acic + CoA + H+ in the cytosol. R hydroxy phenyl acyl CoA thioesterase  Phenyl C50, no gene assigned.
- 3 Hydroxy 5 phenylpentanoic acic + ATP + CoA -> 3 Hydroxyphenylpentanoyl CoA + AMP + Diphosphate in the cytosol. R 3 Hydroxyacid Acyl CoA Synthetase  Phenyl C50, encoded by k141_145_32.
- 3 Oxophenylhexanoyl CoA + H+ + NADPH <-> 3 Hydroxyphenylhexanoyl CoA + NADP+ in the cytosol. R  Hydroxyacyl CoANADP oxidoreductase, encoded by k141_139_17.
- 3 Hydroxyphenylhexanoyl CoA <-> H2O + Phenyl hexa 2 enoyl CoA in the cytosol. 3 hydroxyacyl Coa dehydratase   3R  3 hydroxyphenylhexanoyl CoA, encoded by k141_76_204.
- 3 Hydroxyphenylhexanoyl CoA + H2O -> 3 Hydroxy 6 phenylhexanoic acid + CoA + H+ in the cytosol. R hydroxy phenyl acyl CoA thioesterase  Phenyl C60, no gene assigned.
- 3 Hydroxy 6 phenylhexanoic acid + ATP + CoA -> 3 Hydroxyphenylhexanoyl CoA + AMP + Diphosphate in the cytosol. R 3 Hydroxyacid Acyl CoA Synthetase  Phenyl C60, encoded by k141_145_32.
- 3 Oxophenylheptanoyl CoA + H+ + NADPH <-> 3 Hydroxyphenylheptanoyl CoA + NADP+ in the cytosol. R  Hydroxyacyl CoANADP oxidoreductase, encoded by k141_139_17.
- 3 Hydroxyphenylheptanoyl CoA <-> H2O + Phenyl hepta 2 enoyl CoA in the cytosol. 3 hydroxyacyl Coa dehydratase   3R  3 hydroxyphenylheptanoyl CoA, encoded by k141_76_204.
- 3 Hydroxyphenylheptanoyl CoA + H2O -> 3 Hydroxy 7 phenylheptanoic acid + CoA + H+ in the cytosol. R hydroxy phenyl acyl CoA thioesterase  Phenyl C70, no gene assigned.
- 3 Hydroxy 7 phenylheptanoic acid + ATP + CoA -> 3 Hydroxyphenylheptanoyl CoA + AMP + Diphosphate in the cytosol. R 3 Hydroxyacid Acyl CoA Synthetase  Phenyl C70, encoded by k141_145_32.
- 3 Oxophenyloctanoyl CoA + H+ + NADPH <-> 3 Hydroxyphenyloctanoyl CoA + NADP+ in the cytosol. R  Hydroxyacyl CoANADP oxidoreductase, encoded by k141_139_17.
- 3 Hydroxyphenyloctanoyl CoA <-> H2O + Phenyl octa 2 enoyl CoA in the cytosol. 3 hydroxyacyl Coa dehydratase   3R  3 hydroxyphenyloctanoyl CoA, encoded by k141_76_204.
- 3 Hydroxyphenyloctanoyl CoA + H2O -> 3 Hydroxy 8 phenyloctanoic acid + CoA + H+ in the cytosol. R hydroxy phenyl acyl CoA thioesterase  Phenyl C80, no gene assigned.
- 3 Hydroxy 8 phenyloctanoic acid + ATP + CoA -> 3 Hydroxyphenyloctanoyl CoA + AMP + Diphosphate in the cytosol. R 3 Hydroxyacid Acyl CoA Synthetase  Phenyl C80, encoded by k141_145_32.
- 3 Oxophenylnonanoyl CoA + H+ + NADPH <-> 3 Hydroxyphenylnonanoyl CoA + NADP+ in the cytosol. R  Hydroxyacyl CoANADP oxidoreductase, encoded by k141_139_17.
- 3 Hydroxyphenylnonanoyl CoA <-> H2O + Phenyl nona 2 enoyl CoA in the cytosol. 3 hydroxyacyl Coa dehydratase   3R  3 hydroxyphenylnonanoyl CoA, encoded by k141_76_204.
- 3 Hydroxyphenylnonanoyl CoA + H2O -> 3 Hydroxy 9 phenylnonanoic acid + CoA + H+ in the cytosol. R hydroxy phenyl acyl CoA thioesterase  Phenyl C90, no gene assigned.
- 3 Hydroxy 9 phenylnonanoic acid + ATP + CoA -> 3 Hydroxyphenylnonanoyl CoA + AMP + Diphosphate in the cytosol. R 3 Hydroxyacid Acyl CoA Synthetase  Phenyl C90, encoded by k141_145_32.
- 3 Oxo 6 acetylthiohexanoyl CoA + H+ + NADPH <-> 3 Hydroxy 6 acetylthiohexanoyl CoA + NADP+ in the cytosol. R  Hydroxyacyl CoANADP oxidoreductase, encoded by k141_139_17.
- 3 Hydroxy 6 acetylthiohexanoyl CoA <-> 6 acetylthiohex 2 enoyl CoA + H2O in the cytosol. 3 hydroxyacyl Coa dehydratase   3R  3 hydroxy 6 acetylthiohexanoyl CoA, encoded by k141_76_204.
- 3 Hydroxy 6 acetylthiohexanoyl CoA + H2O -> 3 Hydroxy 6acetylthiohexanoic acid + CoA + H+ in the cytosol. R hydroxy acetylthio acyl CoA thioesterase  Acetylthio C60, no gene assigned.
- 3 Hydroxy 6acetylthiohexanoic acid + ATP + CoA -> 3 Hydroxy 6 acetylthiohexanoyl CoA + AMP + Diphosphate in the cytosol. R 3 Hydroxyacid Acyl CoA Synthetase  Acetylthio C60, encoded by k141_145_32.
- 3 Hydroxy 4Z decenic acid + ATP + CoA -> 3 Hydroxy 4Z decenoyl CoA + AMP + Diphosphate in the cytosol. R 3 Hydroxyacid Acyl CoA Synthetase  C101, encoded by k141_145_32.
- 3 Hydroxy 4Z decenoyl CoA <-> 2 trans 4 cis decadienoyl CoA + H2O in the cytosol. 3 hydroxyacyl Coa dehydratase   R  3 hydroxy  4Z  decenyl CoA, encoded by k141_76_204.
- 3 Hydroxy 4Z decenoyl CoA + H2O -> 3 Hydroxy 4Z decenic acid + CoA + H+ in the cytosol. R hydroxy phenyl acyl CoA thioesterase  C101, no gene assigned.
- 3 Hydroxyhexadecanoic acid + ATP + CoA -> 3 Hydroxyhexadecanoyl CoA + AMP + Diphosphate in the cytosol. R 3 Hydroxyacid Acyl CoA Synthetase  C160, encoded by k141_145_32.
- 3 Hydroxyhexadecanoyl CoA <-> H2O + Trans-Hexadec-2-enoyl-CoA in the cytosol. 3 hydroxyacyl Coa dehydratase   3R  3 hydroxyhexadecanoyl CoA, encoded by k141_76_204.
- 3 Hydroxyhexadecanoyl CoA + H2O -> 3 Hydroxyhexadecanoic acid + CoA + H+ in the cytosol. R hydroxy acyl CoA thioesterase  C160, no gene assigned.
- 3 Hydroxypentanoic acid + ATP + CoA -> 3 Hydroxpypentoyl CoA + AMP + Diphosphate in the cytosol. R 3 Hydroxyacid Acyl CoA Synthetase  C50, encoded by k141_145_32.
- 3 Hydroxpypentoyl CoA <-> H2O + Pent-2-enoyl-CoA in the cytosol. 3 hydroxyacyl Coa dehydratase   3R  3 hydroxypentanoyl CoA, encoded by k141_76_204.
- 3 Hydroxpypentoyl CoA + H2O -> 3 Hydroxypentanoic acid + CoA + H+ in the cytosol. R hydroxy acyl CoA thioesterase  C50, no gene assigned.
- 3 Hydroxy 4 acetylthiobutanoic acid + ATP + CoA -> 3 Hydroxy 4 acetylthiobutanyl CoA + AMP + Diphosphate in the cytosol. R 3 Hydroxyacid Acyl CoA Synthetase  Acetylthio C40, encoded by k141_145_32.
- 3 Hydroxy 4 acetylthiobutanyl CoA <-> 4 acetylthiobut 2 enoyl CoA + H2O in the cytosol. 3 hydroxyacyl Coa dehydratase   3R  3 hydroxy 4 acetylthiobutanoyl CoA, encoded by k141_76_204.
- 3 Hydroxy 4 acetylthiobutanyl CoA + H2O -> 3 Hydroxy 4 acetylthiobutanoic acid + CoA + H+ in the cytosol. R hydroxy acetylthio acyl CoA thioesterase  Acetylthio C40, no gene assigned.